Histidine metabolism in Streptomyces clavuligerus
Subsystem of KBase model GCF_001693675.1, a genome-scale metabolic model of Streptomyces clavuligerus. It holds 16 reactions and 28 genes.
The model file names no subsystems; reactions are grouped by the subsystem or pathway that their identifiers have in BiGG, VMH, KEGG or MetaCyc, so a group may be only a fragment of its pathway.

- 2-Oxoglutarate + L-histidinol-phosphate ⇌ L-Glutamate + imidazole acetol-phosphate in the cytosol. 5-Amino-2-oxopentanoate:2-oxoglutarate aminotransferase (EC 2.6.1.9), encoded by BB341_RS21795 and BB341_RS14265. KEGG R03243.
- H2O + N-Formyl-L-glutamate ⇌ L-Glutamate + Formate in the cytosol. N-Formyl-L-glutamate amidohydrolase (EC 3.5.1.68), encoded by (BB341_RS12100 and BB341_RS16880) or BB341_RS17450. KEGG R00525.
- ATP + PRPP → PPi + H+ + Phosphoribosyl-ATP in the cytosol. 1-(5-phospho-D-ribosyl)-ATP:diphosphate phospho-alpha-D-ribosyl-transferase (EC 2.4.2.17), encoded by BB341_RS24565. KEGG R01071.
- H2O + Phosphoribosyl-ATP → PPi + 2 H+ + Phosphoribosyl-AMP in the cytosol. Phosphoribosyl-ATP pyrophosphohydrolase (EC 3.6.1.31), encoded by BB341_RS24560 and BB341_RS21835. KEGG R04035.
- H2O + Phosphoribosyl-AMP ⇌ phosphoribosylformiminoaicar-phosphate in the cytosol. 1-(5-phospho-D-ribosyl)-AMP 1,6-hydrolase (EC 3.5.4.19), encoded by BB341_RS24560 and BB341_RS21835. KEGG R04037.
- H+ + phosphoribosylformiminoaicar-phosphate ⇌ phosphoribulosylformimino-AICAR-phosphate in the cytosol. N-(5'-Phospho-D-ribosylformimino)-5-amino-1- (5''-phospho-D-ribosyl)-4-imidazolecarboxamide ketol-isomerase (EC 5.3.1.16), encoded by BB341_RS21810. KEGG R04640.
- L-Glutamine + phosphoribulosylformimino-AICAR-phosphate → L-Glutamate + 2 H+ + D-erythro-imidazol-glycerol-phosphate + AICAR in the cytosol. Imidazole-glycerol-3-phosphate synthase (EC 2.4.2.-, 4.1.3.-, 4.3.2.10), encoded by BB341_RS21820 and BB341_RS21805. KEGG R04558.
- D-erythro-imidazol-glycerol-phosphate → H2O + imidazole acetol-phosphate in the cytosol. D-erythro-1-(Imidazol-4-yl)glycerol 3-phosphate hydro-lyase (EC 4.2.1.19), encoded by BB341_RS21800. KEGG R03457.
- H2O + L-histidinol-phosphate → Phosphate + L-Histidinol in the cytosol. L-Histidinol-phosphate phosphohydrolase (EC 3.1.3.15), encoded by BB341_RS08395 and BB341_RS05080. KEGG R03013.
- NAD + L-Histidinol ⇌ NADH + H+ + L-Histidinal in the cytosol. L-Histidinol:NAD+ oxidoreductase (EC 1.1.1.23), encoded by BB341_RS21790. KEGG R03012.
- H2O + NAD + L-Histidinal → NADH + 2 H+ + L-Histidine in the cytosol. L-Histidinal:NAD+ oxidoreductase (EC 1.1.1.23), encoded by BB341_RS21790. KEGG R01163.
- L-Histidine → NH3 + Urocanate in the cytosol. L-histidine ammonia-lyase (urocanate-forming) (EC 4.3.1.3), encoded by BB341_RS09525 and BB341_RS01250. KEGG R01168.
- H+ + 4-Imidazolone-5-propanoate ⇌ H2O + Urocanate in the cytosol. 4,5-Dihydro-4-oxo-5-imidazolepropanoate hydro-lyase (EC 4.2.1.49), encoded by BB341_RS17445. KEGG R02914.
- H2O + H+ + 4-Imidazolone-5-propanoate → N-Formimino-L-glutamate in the cytosol. 4-imidazolone-5-propanoate amidohydrolase (EC 3.5.2.7), encoded by BB341_RS17475. KEGG R02288.
- H2O + N-Formimino-L-glutamate ⇌ NH3 + N-Formyl-L-glutamate in the cytosol. N-Formimino-L-glutamate iminohydrolase (EC 3.5.3.13), encoded by BB341_RS17455. KEGG R02286.
- H2O + NAD + Imidazole acetaldehyde → NADH + 2 H+ + 4-Imidazoleacetate in the cytosol. Imidazole acetaldehyde:NAD+ oxidoreductase (EC 1.2.1.3), encoded by BB341_RS11285 and BB341_RS12235 and BB341_RS20450 and BB341_RS09630 and BB341_RS20445 and BB341_RS10145 and BB341_RS09625 and BB341_RS00205. KEGG R04065.